Reactions with no subsystem in Saccharomyces cerevisiae S288C (part 76 of 120)
Subsystem of modelSCE_galactosidase (edkerk/pcSecYeastSpecies), a genome-scale metabolic model of Saccharomyces cerevisiae S288C. It holds 21264 reactions and 874 genes.

reaction | equation | compartment | EC | gene rule | PMID
YNL142W signal peptide recognition | YNL142W_peptide → YNL142W_translocate_1 | cytoplasm | - | - | -
YNL142W signal peptide recognition | YNL142W_translocate_1 → YNL142W_translocate_2 | cytoplasm | - | - | -
Biding of YNL142W-SRPC-SRC to the translocator SEC61C SRCPC and SRC dissociation | 2 H2O + 2 GTP + YNL142W_translocate_2 → H+ + 2 phosphate + 2 GDP + YNL142W_translocate_3 | cytoplasm | - | - | -
Biding of YNL142W-SRPC-SRC to the translocator SEC61C alternative SRCPC and SRC dissociation | 2 H2O + 2 GTP + YNL142W_translocate_2 → H+ + 2 phosphate + 2 GDP + YNL142W_translocate_3 | cytoplasm | - | - | -
YNL142W_ERNG_NG_OSTC_complex ER N-glycosylation | Glucose(3)Mannose(9)GlucoseNAc(2)-PP-dolichol + YNL142W → dolichyl phosphate + YNL142W_G3M9 | endoplasmic reticulum | - | - | -
YNL142W_ERNG_FLI_NG_Cwh41p_complex ER Glycan trimming I | H2O + YNL142W_G3M9 → D-glucose + YNL142W_G2M9 | endoplasmic reticulum | - | - | -
YNL142W_ERNG_FLII_NG_Rot2p_complex ER Glycan trimming II | H2O + YNL142W_G2M9 → D-glucose + YNL142W_G1M9 | endoplasmic reticulum | - | - | -
YNL142W_ERNG_FLIII_NG_Rot2p_complex ER Glycan trimming III | H2O + YNL142W_G1M9 → D-glucose + YNL142W_M9 | endoplasmic reticulum | - | - | -
YNL142W_ERNG_FLIV_NG_Mns1p_complex ER demanosylation I | H2O + YNL142W_M9 → D-mannose + YNL142W_M8 | endoplasmic reticulum | - | - | -
YNL142W_M8_COPII_TransM_ERGL1B_sec_Sec12p_Sar1p_Sec23p_Sec24p_Bet1p_Bos1p_complex Pre budding complex forming for soluble proteins | H2O + GTP + YNL142W_M8 → H+ + phosphate + GDP + YNL142W_M8_COP_coated | endoplasmic reticulum | - | - | -
YNL142W M9 ERAD misfold sec Kar2p complex | 13 H2O + 13 ATP + YNL142W_M9 → 13 H+ + 13 phosphate + 13 ADP + YNL142W_M9_misf | endoplasmic reticulum | - | - | -
YNL142W M9 ERAD2B | YNL142W_M9_misf → YNL142W_M9_misf_G1 | endoplasmic reticulum | - | - | -
YNL142W_M9_ER demanosylation_s_ERAD3A_sec_Mns1p_complex | H2O + YNL142W_M9_misf_G1 → D-mannose + YNL142W_M9_misf_G2 | endoplasmic reticulum | - | - | -
YNL142W_M9_ERNG_FL_NG_Htm1p_Pdi1P complex ER demanosylation | H2O + YNL142W_M9_misf_G2 → D-mannose + YNL142W_M9_misf_G3 | endoplasmic reticulum | - | - | -
YNL142W M9 GPImisfoldII | YNL142W_M9_misf_G3 → YNL142W_M9_misf_G4 | endoplasmic reticulum | - | - | -
YNL142W_M9_Survaliancecplx formation of misfoled protein_Yos9p_Hrd3p_Hrd1p_Usa1p_Der1p | YNL142W_M9_misf_G4 → YNL142W_M9_misf_G5 | endoplasmic reticulum | - | - | -
YNL142W M9 cycle accumulation | YNL142W_M9_misf → YNL142W_M9_misf2 | endoplasmic reticulum | - | - | -
YNL142W M9 cycle accumulation sec acc kar2p complex | 130 H2O + 130 ATP + YNL142W_M9_misf2 → 130 H+ + 130 phosphate + 130 ADP + YNL142W_M9_misfolding_acc | endoplasmic reticulum | - | - | -
YNL191W folding into c | YNL191W_peptide → YNL191W_folding | cytoplasm | - | - | -
YNL191W Misfolding | YNL191W_folding → YNL191W_misfolding | cytoplasm | - | - | -
YNL191W Misfolding | YNL191W_misfolding → YNL191W_subunit | cytoplasm | - | - | -
r_YNL191W_subunit_degradation | 464 H2O + 464 ATP + YNL191W_subunit → 464 H+ + 464 phosphate + 21 L-glutamate + 7 L-methionine + 24 L-alanine + 8 L-glutamine + 464 ADP + 23 L-aspartate + 20 L-glycine + 22 L-arginine + 16 L-asparagine + 28 L-serine + 6 L-cysteine + 11 L-histidine + 20 L-isoleucine + 19 L-proline + 25 L-threonine + 3 L-tryptophan + 12 L-tyrosine + 37 L-leucine + 21 L-lysine + 17 L-phenylalanine + 18 L-valine | cytoplasm | - | - | -
YNL192W_Post_translation_PSTA_sec_RAC_complex | YNL192W_peptide → YNL192W_translocate_1 | cytoplasm | - | - | -
YNL192W_Post_translation_PSTA_sec_Ssa1_Ydj1_Snl1_complex | H2O + ATP + YNL192W_translocate_1 → H+ + phosphate + ADP + YNL192W_translocate_2 | cytoplasm | - | - | -
YNL192W_Post_translation_PSTA_sec_SEC61SEC63C_complex | YNL192W_translocate_2 → YNL192W_translocate_3 | cytoplasm | - | - | -
YNL219C signal peptide recognition | YNL219C_peptide → YNL219C_translocate_1 | cytoplasm | - | - | -
YNL219C signal peptide recognition | YNL219C_translocate_1 → YNL219C_translocate_2 | cytoplasm | - | - | -
Biding of YNL219C-SRPC-SRC to the translocator SEC61C SRCPC and SRC dissociation | 2 H2O + 2 GTP + YNL219C_translocate_2 → H+ + 2 phosphate + 2 GDP + YNL219C_translocate_3 | cytoplasm | - | - | -
Biding of YNL219C-SRPC-SRC to the translocator SEC61C alternative SRCPC and SRC dissociation | 2 H2O + 2 GTP + YNL219C_translocate_2 → H+ + 2 phosphate + 2 GDP + YNL219C_translocate_3 | cytoplasm | - | - | -
YNL220W folding into c | YNL220W_peptide → YNL220W_folding | cytoplasm | - | - | -
YNL220W Misfolding | YNL220W_folding → YNL220W_misfolding | cytoplasm | - | - | -
YNL220W Misfolding | YNL220W_misfolding → YNL220W_subunit | cytoplasm | - | - | -
r_YNL220W_subunit_degradation | 562 H2O + 562 ATP + YNL220W_subunit → 562 H+ + 562 phosphate + 31 L-glutamate + 6 L-methionine + 19 L-alanine + 10 L-glutamine + 562 ADP + 24 L-aspartate + 45 L-glycine + 20 L-arginine + 19 L-asparagine + 19 L-serine + 3 L-cysteine + 9 L-histidine + 23 L-isoleucine + 17 L-proline + 26 L-threonine + 5 L-tryptophan + 18 L-tyrosine + 45 L-leucine + 37 L-lysine + 17 L-phenylalanine + 41 L-valine | cytoplasm | - | - | -
YNL229C folding into c | YNL229C_peptide → YNL229C_folding | cytoplasm | - | - | -
YNL229C Misfolding | YNL229C_folding → YNL229C_misfolding | cytoplasm | - | - | -
YNL229C Misfolding | YNL229C_misfolding → YNL229C_subunit | cytoplasm | - | - | -
r_YNL229C_subunit_degradation | 460 H2O + 460 ATP + YNL229C_subunit → 460 H+ + 460 phosphate + 21 L-glutamate + 11 L-methionine + 25 L-alanine + 18 L-glutamine + 460 ADP + 15 L-aspartate + 19 L-glycine + 19 L-arginine + 46 L-asparagine + 27 L-serine + 11 L-histidine + 18 L-isoleucine + 12 L-proline + 16 L-threonine + 6 L-tryptophan + 11 L-tyrosine + 26 L-leucine + 11 L-lysine + 19 L-phenylalanine + 24 L-valine | cytoplasm | - | - | -
YNL241C folding into c | YNL241C_peptide → YNL241C_folding | cytoplasm | - | - | -
YNL241C Misfolding | YNL241C_folding → YNL241C_misfolding | cytoplasm | - | - | -
YNL241C Misfolding | YNL241C_misfolding → YNL241C_subunit | cytoplasm | - | - | -
r_YNL241C_subunit_degradation | 656 H2O + 656 ATP + YNL241C_subunit → 656 H+ + 656 phosphate + 38 L-glutamate + 12 L-methionine + 29 L-alanine + 15 L-glutamine + 656 ADP + 37 L-aspartate + 32 L-glycine + 25 L-arginine + 21 L-asparagine + 30 L-serine + L-cysteine + 10 L-histidine + 27 L-isoleucine + 29 L-proline + 22 L-threonine + 5 L-tryptophan + 21 L-tyrosine + 45 L-leucine + 43 L-lysine + 27 L-phenylalanine + 37 L-valine | cytoplasm | - | - | -
YNL247W folding into c | YNL247W_peptide → YNL247W_folding | cytoplasm | - | - | -
YNL247W Misfolding | YNL247W_folding → YNL247W_misfolding | cytoplasm | - | - | -
YNL247W Misfolding | YNL247W_misfolding → YNL247W_subunit | cytoplasm | - | - | -
r_YNL247W_subunit_degradation | 997 H2O + 997 ATP + YNL247W_subunit → 997 H+ + 997 phosphate + 53 L-glutamate + 13 L-methionine + 49 L-alanine + 37 L-glutamine + 997 ADP + 53 L-aspartate + 34 L-glycine + 24 L-arginine + 50 L-asparagine + 54 L-serine + 6 L-cysteine + 16 L-histidine + 51 L-isoleucine + 30 L-proline + 43 L-threonine + 14 L-tryptophan + 21 L-tyrosine + 66 L-leucine + 77 L-lysine + 38 L-phenylalanine + 39 L-valine | cytoplasm | - | - | -
YNL268W_Post_translation_PSTA_sec_RAC_complex | YNL268W_peptide → YNL268W_translocate_1 | cytoplasm | - | - | -
YNL268W_Post_translation_PSTA_sec_Ssa1_Ydj1_Snl1_complex | H2O + ATP + YNL268W_translocate_1 → H+ + phosphate + ADP + YNL268W_translocate_2 | cytoplasm | - | - | -
YNL268W_Post_translation_PSTA_sec_SEC61SEC63C_complex | YNL268W_translocate_2 → YNL268W_translocate_3 | cytoplasm | - | - | -
YNL270C_Post_translation_PSTA_sec_RAC_complex | YNL270C_peptide → YNL270C_translocate_1 | cytoplasm | - | - | -
YNL270C_Post_translation_PSTA_sec_Ssa1_Ydj1_Snl1_complex | H2O + ATP + YNL270C_translocate_1 → H+ + phosphate + ADP + YNL270C_translocate_2 | cytoplasm | - | - | -
YNL270C_Post_translation_PSTA_sec_SEC61SEC63C_complex | YNL270C_translocate_2 → YNL270C_translocate_3 | cytoplasm | - | - | -
YNL274C folding into c | YNL274C_peptide → YNL274C_folding | cytoplasm | - | - | -
YNL274C Misfolding | YNL274C_folding → YNL274C_misfolding | cytoplasm | - | - | -
YNL274C Misfolding | YNL274C_misfolding → YNL274C_subunit | cytoplasm | - | - | -
r_YNL274C_subunit_degradation | 455 H2O + 455 ATP + YNL274C_subunit → 455 H+ + 455 phosphate + 32 L-glutamate + 7 L-methionine + 21 L-alanine + 11 L-glutamine + 455 ADP + 16 L-aspartate + 28 L-glycine + 18 L-arginine + 18 L-asparagine + 18 L-serine + 4 L-cysteine + 11 L-histidine + 22 L-isoleucine + 18 L-proline + 18 L-threonine + 3 L-tryptophan + 5 L-tyrosine + 33 L-leucine + 23 L-lysine + 13 L-phenylalanine + 32 L-valine | cytoplasm | - | - | -
YNL275W_Post_translation_PSTA_sec_RAC_complex | YNL275W_peptide → YNL275W_translocate_1 | cytoplasm | - | - | -
YNL275W_Post_translation_PSTA_sec_Ssa1_Ydj1_Snl1_complex | H2O + ATP + YNL275W_translocate_1 → H+ + phosphate + ADP + YNL275W_translocate_2 | cytoplasm | - | - | -
YNL275W_Post_translation_PSTA_sec_SEC61SEC63C_complex | YNL275W_translocate_2 → YNL275W_translocate_3 | cytoplasm | - | - | -
YNL277W folding into c | YNL277W_peptide → YNL277W_folding | cytoplasm | - | - | -
YNL277W Misfolding | YNL277W_folding → YNL277W_misfolding | cytoplasm | - | - | -
YNL277W Misfolding | YNL277W_misfolding → YNL277W_subunit | cytoplasm | - | - | -
r_YNL277W_subunit_degradation | 631 H2O + 631 ATP + YNL277W_subunit → 631 H+ + 631 phosphate + 32 L-glutamate + 9 L-methionine + 37 L-alanine + 23 L-glutamine + 631 ADP + 25 L-aspartate + 32 L-glycine + 21 L-arginine + 20 L-asparagine + 51 L-serine + 7 L-cysteine + 9 L-histidine + 32 L-isoleucine + 19 L-proline + 32 L-threonine + 8 L-tryptophan + 16 L-tyrosine + 41 L-leucine + 25 L-lysine + 17 L-phenylalanine + 31 L-valine | cytoplasm | - | - | -
YNL280C_Post_translation_PSTA_sec_RAC_complex | YNL280C_peptide → YNL280C_translocate_1 | cytoplasm | - | - | -
YNL280C_Post_translation_PSTA_sec_Ssa1_Ydj1_Snl1_complex | H2O + ATP + YNL280C_translocate_1 → H+ + phosphate + ADP + YNL280C_translocate_2 | cytoplasm | - | - | -
YNL280C_Post_translation_PSTA_sec_SEC61SEC63C_complex | YNL280C_translocate_2 → YNL280C_translocate_3 | cytoplasm | - | - | -
YNL316C folding into c | YNL316C_peptide → YNL316C_folding | cytoplasm | - | - | -
YNL316C Misfolding | YNL316C_folding → YNL316C_misfolding | cytoplasm | - | - | -
YNL316C Misfolding | YNL316C_misfolding → YNL316C_subunit | cytoplasm | - | - | -
r_YNL316C_subunit_degradation | 434 H2O + 434 ATP + YNL316C_subunit → 434 H+ + 434 phosphate + 21 L-glutamate + 5 L-methionine + 18 L-alanine + 16 L-glutamine + 434 ADP + 20 L-aspartate + 11 L-glycine + 17 L-arginine + 21 L-asparagine + 28 L-serine + 8 L-cysteine + 11 L-histidine + 24 L-isoleucine + 16 L-proline + 21 L-threonine + 4 L-tryptophan + 13 L-tyrosine + 33 L-leucine + 16 L-lysine + 14 L-phenylalanine + 18 L-valine | cytoplasm | - | - | -
YNL318C_Post_translation_PSTA_sec_RAC_complex | YNL318C_peptide → YNL318C_translocate_1 | cytoplasm | - | - | -
YNL318C_Post_translation_PSTA_sec_Ssa1_Ydj1_Snl1_complex | H2O + ATP + YNL318C_translocate_1 → H+ + phosphate + ADP + YNL318C_translocate_2 | cytoplasm | - | - | -
YNL318C_Post_translation_PSTA_sec_SEC61SEC63C_complex | YNL318C_translocate_2 → YNL318C_translocate_3 | cytoplasm | - | - | -
YNL325C_Post_translation_PSTA_sec_RAC_complex | YNL325C_peptide → YNL325C_translocate_1 | cytoplasm | - | - | -
YNL325C_Post_translation_PSTA_sec_Ssa1_Ydj1_Snl1_complex | H2O + ATP + YNL325C_translocate_1 → H+ + phosphate + ADP + YNL325C_translocate_2 | cytoplasm | - | - | -
YNL325C_Post_translation_PSTA_sec_SEC61SEC63C_complex | YNL325C_translocate_2 → YNL325C_translocate_3 | cytoplasm | - | - | -
YNL331C folding into c | YNL331C_peptide → YNL331C_folding | cytoplasm | - | - | -
YNL331C Misfolding | YNL331C_folding → YNL331C_misfolding | cytoplasm | - | - | -
YNL331C Misfolding | YNL331C_misfolding → YNL331C_subunit | cytoplasm | - | - | -
r_YNL331C_subunit_degradation | 488 H2O + 488 ATP + YNL331C_subunit → 488 H+ + 488 phosphate + 28 L-glutamate + 12 L-methionine + 28 L-alanine + 11 L-glutamine + 488 ADP + 19 L-aspartate + 32 L-glycine + 17 L-arginine + 13 L-asparagine + 29 L-serine + 2 L-cysteine + 8 L-histidine + 27 L-isoleucine + 16 L-proline + 18 L-threonine + 9 L-tryptophan + 13 L-tyrosine + 31 L-leucine + 27 L-lysine + 14 L-phenylalanine + 23 L-valine | cytoplasm | - | - | -
YNL333W folding into c | YNL333W_peptide → YNL333W_folding | cytoplasm | - | - | -
YNL333W Misfolding | YNL333W_folding → YNL333W_misfolding | cytoplasm | - | - | -
YNL333W Misfolding | YNL333W_misfolding → YNL333W_subunit | cytoplasm | - | - | -
r_YNL333W_subunit_degradation | 387 H2O + 387 ATP + YNL333W_subunit → 387 H+ + 387 phosphate + 26 L-glutamate + 13 L-methionine + 34 L-alanine + 10 L-glutamine + 387 ADP + 15 L-aspartate + 26 L-glycine + 11 L-arginine + 7 L-asparagine + 16 L-serine + 5 L-cysteine + 6 L-histidine + 23 L-isoleucine + 11 L-proline + 14 L-threonine + 2 L-tryptophan + 3 L-tyrosine + 23 L-leucine + 22 L-lysine + 8 L-phenylalanine + 24 L-valine | cytoplasm | - | - | -
YNL334C folding into c | YNL334C_peptide → YNL334C_folding | cytoplasm | - | - | -
YNL334C Misfolding | YNL334C_folding → YNL334C_misfolding | cytoplasm | - | - | -
YNL334C Misfolding | YNL334C_misfolding → YNL334C_subunit | cytoplasm | - | - | -
r_YNL334C_subunit_degradation | 288 H2O + 288 ATP + YNL334C_subunit → 288 H+ + 288 phosphate + 15 L-glutamate + 5 L-methionine + 16 L-alanine + 10 L-glutamine + 288 ADP + 12 L-aspartate + 11 L-glycine + 9 L-arginine + 13 L-asparagine + 11 L-serine + 5 L-cysteine + 7 L-histidine + 16 L-isoleucine + 7 L-proline + 10 L-threonine + 2 L-tryptophan + 6 L-tyrosine + 19 L-leucine + 17 L-lysine + 13 L-phenylalanine + 19 L-valine | cytoplasm | - | - | -
YNL335W folding into c | YNL335W_peptide → YNL335W_folding | cytoplasm | - | - | -
YNL335W Misfolding | YNL335W_folding → YNL335W_misfolding | cytoplasm | - | - | -
YNL335W Misfolding | YNL335W_misfolding → YNL335W_subunit | cytoplasm | - | - | -
r_YNL335W_subunit_degradation | 292 H2O + 292 ATP + YNL335W_subunit → 292 H+ + 292 phosphate + 11 L-glutamate + 4 L-methionine + 18 L-alanine + 8 L-glutamine + 292 ADP + 14 L-aspartate + 12 L-glycine + 13 L-arginine + 12 L-asparagine + 13 L-serine + 3 L-cysteine + 6 L-histidine + 14 L-isoleucine + 11 L-proline + 20 L-threonine + 3 L-tryptophan + 9 L-tyrosine + 19 L-leucine + 7 L-lysine + 9 L-phenylalanine + 20 L-valine | cytoplasm | - | - | -
YNR008W_Post_translation_PSTA_sec_RAC_complex | YNR008W_peptide → YNR008W_translocate_1 | cytoplasm | - | - | -
YNR008W_Post_translation_PSTA_sec_Ssa1_Ydj1_Snl1_complex | H2O + ATP + YNR008W_translocate_1 → H+ + phosphate + ADP + YNR008W_translocate_2 | cytoplasm | - | - | -
YNR008W_Post_translation_PSTA_sec_SEC61SEC63C_complex | YNR008W_translocate_2 → YNR008W_translocate_3 | cytoplasm | - | - | -
YNR012W folding into c | YNR012W_peptide → YNR012W_folding | cytoplasm | - | - | -
YNR012W Misfolding | YNR012W_folding → YNR012W_misfolding | cytoplasm | - | - | -
YNR012W Misfolding | YNR012W_misfolding → YNR012W_subunit | cytoplasm | - | - | -
r_YNR012W_subunit_degradation | 651 H2O + 651 ATP + YNR012W_subunit → 651 H+ + 651 phosphate + 22 L-glutamate + 13 L-methionine + 32 L-alanine + 13 L-glutamine + 651 ADP + 35 L-aspartate + 25 L-glycine + 24 L-arginine + 32 L-asparagine + 35 L-serine + 8 L-cysteine + 12 L-histidine + 51 L-isoleucine + 22 L-proline + 22 L-threonine + 5 L-tryptophan + 14 L-tyrosine + 48 L-leucine + 34 L-lysine + 20 L-phenylalanine + 35 L-valine | cytoplasm | - | - | -
YNR013C_Post_translation_PSTA_sec_RAC_complex | YNR013C_peptide → YNR013C_translocate_1 | cytoplasm | - | - | -
YNR013C_Post_translation_PSTA_sec_Ssa1_Ydj1_Snl1_complex | H2O + ATP + YNR013C_translocate_1 → H+ + phosphate + ADP + YNR013C_translocate_2 | cytoplasm | - | - | -
YNR013C_Post_translation_PSTA_sec_SEC61SEC63C_complex | YNR013C_translocate_2 → YNR013C_translocate_3 | cytoplasm | - | - | -
YNR016C_Post_translation_PSTA_sec_RAC_complex | YNR016C_peptide → YNR016C_translocate_1 | cytoplasm | - | - | -
YNR016C_Post_translation_PSTA_sec_Ssa1_Ydj1_Snl1_complex | H2O + ATP + YNR016C_translocate_1 → H+ + phosphate + ADP + YNR016C_translocate_2 | cytoplasm | - | - | -
YNR016C_Post_translation_PSTA_sec_SEC61SEC63C_complex | YNR016C_translocate_2 → YNR016C_translocate_3 | cytoplasm | - | - | -
YNR019W_Post_translation_PSTA_sec_RAC_complex | YNR019W_peptide → YNR019W_translocate_1 | cytoplasm | - | - | -
YNR019W_Post_translation_PSTA_sec_Ssa1_Ydj1_Snl1_complex | H2O + ATP + YNR019W_translocate_1 → H+ + phosphate + ADP + YNR019W_translocate_2 | cytoplasm | - | - | -
YNR019W_Post_translation_PSTA_sec_SEC61SEC63C_complex | YNR019W_translocate_2 → YNR019W_translocate_3 | cytoplasm | - | - | -
YNR027W folding into c | YNR027W_peptide → YNR027W_folding | cytoplasm | - | - | -
YNR027W Misfolding | YNR027W_folding → YNR027W_misfolding | cytoplasm | - | - | -
YNR027W Misfolding | YNR027W_misfolding → YNR027W_subunit | cytoplasm | - | - | -
r_YNR027W_subunit_degradation | 412 H2O + 412 ATP + YNR027W_subunit → 412 H+ + 412 phosphate + 14 L-glutamate + 5 L-methionine + 16 L-alanine + 16 L-glutamine + 412 ADP + 21 L-aspartate + 21 L-glycine + 11 L-arginine + 11 L-asparagine + 26 L-serine + 6 L-cysteine + 6 L-histidine + 25 L-isoleucine + 9 L-proline + 18 L-threonine + 3 L-tryptophan + 11 L-tyrosine + 38 L-leucine + 22 L-lysine + 14 L-phenylalanine + 25 L-valine | cytoplasm | - | - | -
YNR030W signal peptide recognition | YNR030W_peptide → YNR030W_translocate_1 | cytoplasm | - | - | -
YNR030W signal peptide recognition | YNR030W_translocate_1 → YNR030W_translocate_2 | cytoplasm | - | - | -
Biding of YNR030W-SRPC-SRC to the translocator SEC61C SRCPC and SRC dissociation | 2 H2O + 2 GTP + YNR030W_translocate_2 → H+ + 2 phosphate + 2 GDP + YNR030W_translocate_3 | cytoplasm | - | - | -
Biding of YNR030W-SRPC-SRC to the translocator SEC61C alternative SRCPC and SRC dissociation | 2 H2O + 2 GTP + YNR030W_translocate_2 → H+ + 2 phosphate + 2 GDP + YNR030W_translocate_3 | cytoplasm | - | - | -
YNR033W folding into c | YNR033W_peptide → YNR033W_folding | cytoplasm | - | - | -
YNR033W Misfolding | YNR033W_folding → YNR033W_misfolding | cytoplasm | - | - | -
YNR033W Misfolding | YNR033W_misfolding → YNR033W_subunit | cytoplasm | - | - | -
r_YNR033W_subunit_degradation | 1023 H2O + 1023 ATP + YNR033W_subunit → 1023 H+ + 1023 phosphate + 49 L-glutamate + 20 L-methionine + 32 L-alanine + 36 L-glutamine + 1023 ADP + 48 L-aspartate + 53 L-glycine + 23 L-arginine + 40 L-asparagine + 60 L-serine + 16 L-cysteine + 17 L-histidine + 54 L-isoleucine + 37 L-proline + 46 L-threonine + 11 L-tryptophan + 28 L-tyrosine + 76 L-leucine + 56 L-lysine + 34 L-phenylalanine + 52 L-valine | cytoplasm | - | - | -
YNR043W folding into c | YNR043W_peptide → YNR043W_folding | cytoplasm | - | - | -
YNR043W Misfolding | YNR043W_folding → YNR043W_misfolding | cytoplasm | - | - | -
YNR043W Misfolding | YNR043W_misfolding → YNR043W_subunit | cytoplasm | - | - | -
r_YNR043W_subunit_degradation | 514 H2O + 514 ATP + YNR043W_subunit → 514 H+ + 514 phosphate + 27 L-glutamate + 11 L-methionine + 37 L-alanine + 16 L-glutamine + 514 ADP + 22 L-aspartate + 18 L-glycine + 16 L-arginine + 16 L-asparagine + 38 L-serine + 5 L-cysteine + 7 L-histidine + 19 L-isoleucine + 15 L-proline + 31 L-threonine + 7 L-tryptophan + 10 L-tyrosine + 34 L-leucine + 25 L-lysine + 20 L-phenylalanine + 23 L-valine | cytoplasm | - | - | -
YNR050C folding into c | YNR050C_peptide → YNR050C_folding | cytoplasm | - | - | -
YNR050C Misfolding | YNR050C_folding → YNR050C_misfolding | cytoplasm | - | - | -
YNR050C Misfolding | YNR050C_misfolding → YNR050C_subunit | cytoplasm | - | - | -
r_YNR050C_subunit_degradation | 579 H2O + 579 ATP + YNR050C_subunit → 579 H+ + 579 phosphate + 25 L-glutamate + 10 L-methionine + 41 L-alanine + 6 L-glutamine + 579 ADP + 36 L-aspartate + 32 L-glycine + 15 L-arginine + 15 L-asparagine + 31 L-serine + 4 L-cysteine + 5 L-histidine + 28 L-isoleucine + 22 L-proline + 28 L-threonine + 6 L-tryptophan + 20 L-tyrosine + 44 L-leucine + 34 L-lysine + 14 L-phenylalanine + 31 L-valine | cytoplasm | - | - | -
YNR056C_Post_translation_PSTA_sec_RAC_complex | YNR056C_peptide → YNR056C_translocate_1 | cytoplasm | - | - | -
YNR056C_Post_translation_PSTA_sec_Ssa1_Ydj1_Snl1_complex | H2O + ATP + YNR056C_translocate_1 → H+ + phosphate + ADP + YNR056C_translocate_2 | cytoplasm | - | - | -
YNR056C_Post_translation_PSTA_sec_SEC61SEC63C_complex | YNR056C_translocate_2 → YNR056C_translocate_3 | cytoplasm | - | - | -
YNR057C folding into c | YNR057C_peptide → YNR057C_folding | cytoplasm | - | - | -
YNR057C Misfolding | YNR057C_folding → YNR057C_misfolding | cytoplasm | - | - | -
YNR057C Misfolding | YNR057C_misfolding → YNR057C_subunit | cytoplasm | - | - | -
r_YNR057C_subunit_degradation | 308 H2O + 308 ATP + YNR057C_subunit → 308 H+ + 308 phosphate + 17 L-glutamate + 6 L-methionine + 13 L-alanine + 16 L-glutamine + 308 ADP + 11 L-aspartate + 15 L-glycine + 4 L-arginine + 11 L-asparagine + 13 L-serine + 3 L-cysteine + 8 L-histidine + 11 L-isoleucine + 14 L-proline + 20 L-threonine + 5 L-tryptophan + 4 L-tyrosine + 24 L-leucine + 12 L-lysine + 7 L-phenylalanine + 24 L-valine | cytoplasm | - | - | -
YNR058W folding into c | YNR058W_peptide → YNR058W_folding | cytoplasm | - | - | -
YNR058W Misfolding | YNR058W_folding → YNR058W_misfolding | cytoplasm | - | - | -
YNR058W Misfolding | YNR058W_misfolding → YNR058W_subunit | cytoplasm | - | - | -
r_YNR058W_subunit_degradation | 624 H2O + 624 ATP + YNR058W_subunit → 624 H+ + 624 phosphate + 28 L-glutamate + 15 L-methionine + 25 L-alanine + 22 L-glutamine + 624 ADP + 25 L-aspartate + 32 L-glycine + 10 L-arginine + 23 L-asparagine + 35 L-serine + 12 L-cysteine + 18 L-histidine + 33 L-isoleucine + 23 L-proline + 22 L-threonine + 7 L-tryptophan + 17 L-tyrosine + 41 L-leucine + 33 L-lysine + 19 L-phenylalanine + 41 L-valine | cytoplasm | - | - | -
YNR060W signal peptide recognition | YNR060W_peptide → YNR060W_translocate_1 | cytoplasm | - | - | -
YNR060W signal peptide recognition | YNR060W_translocate_1 → YNR060W_translocate_2 | cytoplasm | - | - | -
Biding of YNR060W-SRPC-SRC to the translocator SEC61C SRCPC and SRC dissociation | 2 H2O + 2 GTP + YNR060W_translocate_2 → H+ + 2 phosphate + 2 GDP + YNR060W_translocate_3 | cytoplasm | - | - | -
Biding of YNR060W-SRPC-SRC to the translocator SEC61C alternative SRCPC and SRC dissociation | 2 H2O + 2 GTP + YNR060W_translocate_2 → H+ + 2 phosphate + 2 GDP + YNR060W_translocate_3 | cytoplasm | - | - | -
YNR060W_ERNG_NG_OSTC_complex ER N-glycosylation | 6 Glucose(3)Mannose(9)GlucoseNAc(2)-PP-dolichol + YNR060W → 6 dolichyl phosphate + YNR060W_G3M9 | endoplasmic reticulum | - | - | -
YNR060W_ERNG_FLI_NG_Cwh41p_complex ER Glycan trimming I | 6 H2O + YNR060W_G3M9 → 6 D-glucose + YNR060W_G2M9 | endoplasmic reticulum | - | - | -
YNR060W_ERNG_FLII_NG_Rot2p_complex ER Glycan trimming II | 6 H2O + YNR060W_G2M9 → 6 D-glucose + YNR060W_G1M9 | endoplasmic reticulum | - | - | -
YNR060W_ERNG_FLIII_NG_Rot2p_complex ER Glycan trimming III | 6 H2O + YNR060W_G1M9 → 6 D-glucose + YNR060W_M9 | endoplasmic reticulum | - | - | -
YNR060W_ERNG_FLIV_NG_Mns1p_complex ER demanosylation I | 6 H2O + YNR060W_M9 → 6 D-mannose + YNR060W_M8 | endoplasmic reticulum | - | - | -
YNR060W_M8_COPII_TransM_ERGL1B_sec_Sec12p_Sar1p_Sec23p_Sec24p_Bet1p_Bos1p_complex Pre budding complex forming for soluble proteins | H2O + GTP + YNR060W_M8 → H+ + phosphate + GDP + YNR060W_M8_COP_coated | endoplasmic reticulum | - | - | -
YNR060W M9 ERAD misfold sec Kar2p complex | 18 H2O + 18 ATP + YNR060W_M9 → 18 H+ + 18 phosphate + 18 ADP + YNR060W_M9_misf | endoplasmic reticulum | - | - | -
YNR060W M9 ERAD2B | YNR060W_M9_misf → YNR060W_M9_misf_G1 | endoplasmic reticulum | - | - | -
YNR060W_M9_ER demanosylation_s_ERAD3A_sec_Mns1p_complex | 6 H2O + YNR060W_M9_misf_G1 → 6 D-mannose + YNR060W_M9_misf_G2 | endoplasmic reticulum | - | - | -
YNR060W_M9_ERNG_FL_NG_Htm1p_Pdi1P complex ER demanosylation | 6 H2O + YNR060W_M9_misf_G2 → 6 D-mannose + YNR060W_M9_misf_G3 | endoplasmic reticulum | - | - | -
YNR060W M9 GPImisfoldII | YNR060W_M9_misf_G3 → YNR060W_M9_misf_G4 | endoplasmic reticulum | - | - | -
YNR060W_M9_Survaliancecplx formation of misfoled protein_Yos9p_Hrd3p_Hrd1p_Usa1p_Der1p | YNR060W_M9_misf_G4 → YNR060W_M9_misf_G5 | endoplasmic reticulum | - | - | -
YNR060W M9 cycle accumulation | YNR060W_M9_misf → YNR060W_M9_misf2 | endoplasmic reticulum | - | - | -
YNR060W M9 cycle accumulation sec acc kar2p complex | 180 H2O + 180 ATP + YNR060W_M9_misf2 → 180 H+ + 180 phosphate + 180 ADP + YNR060W_M9_misfolding_acc | endoplasmic reticulum | - | - | -
YNR067C signal peptide recognition | YNR067C_peptide → YNR067C_translocate_1 | cytoplasm | - | - | -
YNR067C signal peptide recognition | YNR067C_translocate_1 → YNR067C_translocate_2 | cytoplasm | - | - | -
Biding of YNR067C-SRPC-SRC to the translocator SEC61C SRCPC and SRC dissociation | 2 H2O + 2 GTP + YNR067C_translocate_2 → H+ + 2 phosphate + 2 GDP + YNR067C_translocate_3 | cytoplasm | - | - | -
Biding of YNR067C-SRPC-SRC to the translocator SEC61C alternative SRCPC and SRC dissociation | 2 H2O + 2 GTP + YNR067C_translocate_2 → H+ + 2 phosphate + 2 GDP + YNR067C_translocate_3 | cytoplasm | - | - | -
YNR067C_ERNG_NG_OSTC_complex ER N-glycosylation | 10 Glucose(3)Mannose(9)GlucoseNAc(2)-PP-dolichol + YNR067C → 10 dolichyl phosphate + YNR067C_G3M9 | endoplasmic reticulum | - | - | -
YNR067C_ERNG_FLI_NG_Cwh41p_complex ER Glycan trimming I | 10 H2O + YNR067C_G3M9 → 10 D-glucose + YNR067C_G2M9 | endoplasmic reticulum | - | - | -
YNR067C_ERNG_FLII_NG_Rot2p_complex ER Glycan trimming II | 10 H2O + YNR067C_G2M9 → 10 D-glucose + YNR067C_G1M9 | endoplasmic reticulum | - | - | -
YNR067C_ERNG_FLIII_NG_Rot2p_complex ER Glycan trimming III | 10 H2O + YNR067C_G1M9 → 10 D-glucose + YNR067C_M9 | endoplasmic reticulum | - | - | -
YNR067C_ERNG_FLIV_NG_Mns1p_complex ER demanosylation I | 10 H2O + YNR067C_M9 → 10 D-mannose + YNR067C_M8 | endoplasmic reticulum | - | - | -
YNR067C_M8_s_COPII_normal_ERGL1A_sec_Sec12p_Sar1p_Sec23p_Sec24p_Erv29p_Bet1p_Bos1p_complex Pre budding complex forming for soluble proteins | H2O + GTP + YNR067C_M8 → H+ + phosphate + GDP + YNR067C_M8_COP_coated | endoplasmic reticulum | - | - | -
YNR067C M9 ERAD misfold sec Kar2p complex | 28 H2O + 28 ATP + YNR067C_M9 → 28 H+ + 28 phosphate + 28 ADP + YNR067C_M9_misf | endoplasmic reticulum | - | - | -
YNR067C M9 ERAD2B | YNR067C_M9_misf → YNR067C_M9_misf_G1 | endoplasmic reticulum | - | - | -
YNR067C_M9_ER demanosylation_s_ERAD3A_sec_Mns1p_complex | 10 H2O + YNR067C_M9_misf_G1 → 10 D-mannose + YNR067C_M9_misf_G2 | endoplasmic reticulum | - | - | -
YNR067C_M9_ERNG_FL_NG_Htm1p_Pdi1P complex ER demanosylation | 10 H2O + YNR067C_M9_misf_G2 → 10 D-mannose + YNR067C_M9_misf_G3 | endoplasmic reticulum | - | - | -
YNR067C M9 GPImisfoldII | YNR067C_M9_misf_G3 → YNR067C_M9_misf_G4 | endoplasmic reticulum | - | - | -
YNR067C_M9_Survaliancecplx formation of misfoled protein_Yos9p_Hrd3p_Hrd1p_Usa1p_Der1p | YNR067C_M9_misf_G4 → YNR067C_M9_misf_G5 | endoplasmic reticulum | - | - | -
YNR067C M9 cycle accumulation | YNR067C_M9_misf → YNR067C_M9_misf2 | endoplasmic reticulum | - | - | -
YNR067C M9 cycle accumulation sec acc kar2p complex | 280 H2O + 280 ATP + YNR067C_M9_misf2 → 280 H+ + 280 phosphate + 280 ADP + YNR067C_M9_misfolding_acc | endoplasmic reticulum | - | - | -
YNR072W_Post_translation_PSTA_sec_RAC_complex | YNR072W_peptide → YNR072W_translocate_1 | cytoplasm | - | - | -
YNR072W_Post_translation_PSTA_sec_Ssa1_Ydj1_Snl1_complex | H2O + ATP + YNR072W_translocate_1 → H+ + phosphate + ADP + YNR072W_translocate_2 | cytoplasm | - | - | -
YNR072W_Post_translation_PSTA_sec_SEC61SEC63C_complex | YNR072W_translocate_2 → YNR072W_translocate_3 | cytoplasm | - | - | -
YNR073C folding into c | YNR073C_peptide → YNR073C_folding | cytoplasm | - | - | -
YNR073C Misfolding | YNR073C_folding → YNR073C_misfolding | cytoplasm | - | - | -
YNR073C Misfolding | YNR073C_misfolding → YNR073C_subunit | cytoplasm | - | - | -
r_YNR073C_subunit_degradation | 652 H2O + 652 ATP + YNR073C_subunit → 652 H+ + 652 phosphate + 33 L-glutamate + 21 L-methionine + 36 L-alanine + 11 L-glutamine + 652 ADP + 33 L-aspartate + 30 L-glycine + 20 L-arginine + 18 L-asparagine + 22 L-serine + 7 L-cysteine + 13 L-histidine + 27 L-isoleucine + 31 L-proline + 32 L-threonine + 6 L-tryptophan + 24 L-tyrosine + 47 L-leucine + 36 L-lysine + 14 L-phenylalanine + 42 L-valine | cytoplasm | - | - | -
YOL011W signal peptide recognition | YOL011W_peptide → YOL011W_translocate_1 | cytoplasm | - | - | -
YOL011W signal peptide recognition | YOL011W_translocate_1 → YOL011W_translocate_2 | cytoplasm | - | - | -
Biding of YOL011W-SRPC-SRC to the translocator SEC61C SRCPC and SRC dissociation | 2 H2O + 2 GTP + YOL011W_translocate_2 → H+ + 2 phosphate + 2 GDP + YOL011W_translocate_3 | cytoplasm | - | - | -
Biding of YOL011W-SRPC-SRC to the translocator SEC61C alternative SRCPC and SRC dissociation | 2 H2O + 2 GTP + YOL011W_translocate_2 → H+ + 2 phosphate + 2 GDP + YOL011W_translocate_3 | cytoplasm | - | - | -
YOL020W_Post_translation_PSTA_sec_RAC_complex | YOL020W_peptide → YOL020W_translocate_1 | cytoplasm | - | - | -
YOL020W_Post_translation_PSTA_sec_Ssa1_Ydj1_Snl1_complex | H2O + ATP + YOL020W_translocate_1 → H+ + phosphate + ADP + YOL020W_translocate_2 | cytoplasm | - | - | -
YOL020W_Post_translation_PSTA_sec_SEC61SEC63C_complex | YOL020W_translocate_2 → YOL020W_translocate_3 | cytoplasm | - | - | -
YOL049W folding into c | YOL049W_peptide → YOL049W_folding | cytoplasm | - | - | -
YOL049W Misfolding | YOL049W_folding → YOL049W_misfolding | cytoplasm | - | - | -
YOL049W Misfolding | YOL049W_misfolding → YOL049W_subunit | cytoplasm | - | - | -
r_YOL049W_subunit_degradation | 638 H2O + 638 ATP + YOL049W_subunit → 638 H+ + 638 phosphate + 37 L-glutamate + 6 L-methionine + 25 L-alanine + 22 L-glutamine + 638 ADP + 30 L-aspartate + 26 L-glycine + 18 L-arginine + 29 L-asparagine + 42 L-serine + 3 L-cysteine + 4 L-histidine + 31 L-isoleucine + 21 L-proline + 26 L-threonine + 4 L-tryptophan + 25 L-tyrosine + 53 L-leucine + 42 L-lysine + 22 L-phenylalanine + 26 L-valine | cytoplasm | - | - | -
YOL055C folding into c | YOL055C_peptide → YOL055C_folding | cytoplasm | - | - | -
YOL055C Misfolding | YOL055C_folding → YOL055C_misfolding | cytoplasm | - | - | -
YOL055C Misfolding | YOL055C_misfolding → YOL055C_subunit | cytoplasm | - | - | -
r_YOL055C_subunit_degradation | 716 H2O + 716 ATP + YOL055C_subunit → 716 H+ + 716 phosphate + 44 L-glutamate + 11 L-methionine + 43 L-alanine + 14 L-glutamine + 716 ADP + 25 L-aspartate + 36 L-glycine + 14 L-arginine + 25 L-asparagine + 26 L-serine + 14 L-cysteine + 13 L-histidine + 35 L-isoleucine + 28 L-proline + 39 L-threonine + 6 L-tryptophan + 26 L-tyrosine + 48 L-leucine + 45 L-lysine + 17 L-phenylalanine + 43 L-valine | cytoplasm | - | - | -
YOL058W folding into c | YOL058W_peptide → YOL058W_folding | cytoplasm | - | - | -
YOL058W Misfolding | YOL058W_folding → YOL058W_misfolding | cytoplasm | - | - | -
YOL058W Misfolding | YOL058W_misfolding → YOL058W_subunit | cytoplasm | - | - | -
r_YOL058W_subunit_degradation | 546 H2O + 546 ATP + YOL058W_subunit → 546 H+ + 546 phosphate + 27 L-glutamate + 8 L-methionine + 32 L-alanine + 16 L-glutamine + 546 ADP + 32 L-aspartate + 27 L-glycine + 20 L-arginine + 13 L-asparagine + 22 L-serine + 9 L-cysteine + 3 L-histidine + 24 L-isoleucine + 21 L-proline + 27 L-threonine + 4 L-tryptophan + 17 L-tyrosine + 37 L-leucine + 33 L-lysine + 17 L-phenylalanine + 32 L-valine | cytoplasm | - | - | -
YOL059W folding into c | YOL059W_peptide → YOL059W_folding | cytoplasm | - | - | -
YOL059W Misfolding | YOL059W_folding → YOL059W_misfolding | cytoplasm | - | - | -
YOL059W Misfolding | YOL059W_misfolding → YOL059W_subunit | cytoplasm | - | - | -
r_YOL059W_subunit_degradation | 572 H2O + 572 ATP + YOL059W_subunit → 572 H+ + 572 phosphate + 30 L-glutamate + 9 L-methionine + 32 L-alanine + 18 L-glutamine + 572 ADP + 21 L-aspartate + 29 L-glycine + 21 L-arginine + 19 L-asparagine + 23 L-serine + 7 L-cysteine + 21 L-histidine + 31 L-isoleucine + 17 L-proline + 25 L-threonine + 5 L-tryptophan + 13 L-tyrosine + 44 L-leucine + 26 L-lysine + 16 L-phenylalanine + 34 L-valine | cytoplasm | - | - | -
YOL061W folding into c | YOL061W_peptide → YOL061W_folding | cytoplasm | - | - | -
YOL061W Misfolding | YOL061W_folding → YOL061W_misfolding | cytoplasm | - | - | -
YOL061W Misfolding | YOL061W_misfolding → YOL061W_subunit | cytoplasm | - | - | -
r_YOL061W_subunit_degradation | 644 H2O + 644 ATP + YOL061W_subunit → 644 H+ + 644 phosphate + 18 L-glutamate + 11 L-methionine + 37 L-alanine + 21 L-glutamine + 644 ADP + 29 L-aspartate + 32 L-glycine + 20 L-arginine + 23 L-asparagine + 57 L-serine + 7 L-cysteine + 11 L-histidine + 40 L-isoleucine + 27 L-proline + 37 L-threonine + 2 L-tryptophan + 12 L-tyrosine + 41 L-leucine + 26 L-lysine + 14 L-phenylalanine + 32 L-valine | cytoplasm | - | - | -
YOL064C folding into c | YOL064C_peptide → YOL064C_folding | cytoplasm | - | - | -
YOL064C Misfolding | YOL064C_folding → YOL064C_misfolding | cytoplasm | - | - | -
YOL064C Misfolding | YOL064C_misfolding → YOL064C_subunit | cytoplasm | - | - | -
r_YOL064C_subunit_degradation | 464 H2O + 464 ATP + YOL064C_subunit → 464 H+ + 464 phosphate + 19 L-glutamate + 4 L-methionine + 26 L-alanine + 12 L-glutamine + 464 ADP + 28 L-aspartate + 29 L-glycine + 14 L-arginine + 16 L-asparagine + 30 L-serine + 6 L-cysteine + 11 L-histidine + 25 L-isoleucine + 9 L-proline + 18 L-threonine + 3 L-tryptophan + 10 L-tyrosine + 35 L-leucine + 25 L-lysine + 13 L-phenylalanine + 25 L-valine | cytoplasm | - | - | -
YOL065C_Post_translation_PSTA_sec_RAC_complex | YOL065C_peptide → YOL065C_translocate_1 | cytoplasm | - | - | -
YOL065C_Post_translation_PSTA_sec_Ssa1_Ydj1_Snl1_complex | H2O + ATP + YOL065C_translocate_1 → H+ + phosphate + ADP + YOL065C_translocate_2 | cytoplasm | - | - | -
YOL065C_Post_translation_PSTA_sec_SEC61SEC63C_complex | YOL065C_translocate_2 → YOL065C_translocate_3 | cytoplasm | - | - | -
YOL066C folding into c | YOL066C_peptide → YOL066C_folding | cytoplasm | - | - | -
YOL066C Misfolding | YOL066C_folding → YOL066C_misfolding | cytoplasm | - | - | -
YOL066C Misfolding | YOL066C_misfolding → YOL066C_subunit | cytoplasm | - | - | -
r_YOL066C_subunit_degradation | 768 H2O + 768 ATP + YOL066C_subunit → 768 H+ + 768 phosphate + 45 L-glutamate + 13 L-methionine + 31 L-alanine + 15 L-glutamine + 768 ADP + 40 L-aspartate + 37 L-glycine + 34 L-arginine + 32 L-asparagine + 32 L-serine + 13 L-cysteine + 18 L-histidine + 32 L-isoleucine + 37 L-proline + 39 L-threonine + 6 L-tryptophan + 24 L-tyrosine + 42 L-leucine + 42 L-lysine + 20 L-phenylalanine + 40 L-valine | cytoplasm | - | - | -
YOL075C_Post_translation_PSTA_sec_RAC_complex | YOL075C_peptide → YOL075C_translocate_1 | cytoplasm | - | - | -
YOL075C_Post_translation_PSTA_sec_Ssa1_Ydj1_Snl1_complex | H2O + ATP + YOL075C_translocate_1 → H+ + phosphate + ADP + YOL075C_translocate_2 | cytoplasm | - | - | -
YOL075C_Post_translation_PSTA_sec_SEC61SEC63C_complex | YOL075C_translocate_2 → YOL075C_translocate_3 | cytoplasm | - | - | -
YOL075C_ERNG_NG_OSTC_complex ER N-glycosylation | 9 Glucose(3)Mannose(9)GlucoseNAc(2)-PP-dolichol + YOL075C → 9 dolichyl phosphate + YOL075C_G3M9 | endoplasmic reticulum | - | - | -
YOL075C_ERNG_FLI_NG_Cwh41p_complex ER Glycan trimming I | 9 H2O + YOL075C_G3M9 → 9 D-glucose + YOL075C_G2M9 | endoplasmic reticulum | - | - | -
YOL075C_ERNG_FLII_NG_Rot2p_complex ER Glycan trimming II | 9 H2O + YOL075C_G2M9 → 9 D-glucose + YOL075C_G1M9 | endoplasmic reticulum | - | - | -
YOL075C_ERNG_FLIII_NG_Rot2p_complex ER Glycan trimming III | 9 H2O + YOL075C_G1M9 → 9 D-glucose + YOL075C_M9 | endoplasmic reticulum | - | - | -
YOL075C_ERNG_FLIV_NG_Mns1p_complex ER demanosylation I | 9 H2O + YOL075C_M9 → 9 D-mannose + YOL075C_M8 | endoplasmic reticulum | - | - | -
YOL075C_M8_COPII_TransM_ERGL1B_sec_Sec12p_Sar1p_Sec23p_Sec24p_Bet1p_Bos1p_complex Pre budding complex forming for soluble proteins | H2O + GTP + YOL075C_M8 → H+ + phosphate + GDP + YOL075C_M8_COP_coated | endoplasmic reticulum | - | - | -
YOL075C M9 ERAD misfold sec Kar2p complex | 32 H2O + 32 ATP + YOL075C_M9 → 32 H+ + 32 phosphate + 32 ADP + YOL075C_M9_misf | endoplasmic reticulum | - | - | -
YOL075C M9 ERAD2B | YOL075C_M9_misf → YOL075C_M9_misf_G1 | endoplasmic reticulum | - | - | -
YOL075C_M9_ER demanosylation_s_ERAD3A_sec_Mns1p_complex | 9 H2O + YOL075C_M9_misf_G1 → 9 D-mannose + YOL075C_M9_misf_G2 | endoplasmic reticulum | - | - | -
YOL075C_M9_ERNG_FL_NG_Htm1p_Pdi1P complex ER demanosylation | 9 H2O + YOL075C_M9_misf_G2 → 9 D-mannose + YOL075C_M9_misf_G3 | endoplasmic reticulum | - | - | -
YOL075C M9 GPImisfoldII | YOL075C_M9_misf_G3 → YOL075C_M9_misf_G4 | endoplasmic reticulum | - | - | -
YOL075C_M9_Survaliancecplx formation of misfoled protein_Yos9p_Hrd3p_Hrd1p_Usa1p_Der1p | YOL075C_M9_misf_G4 → YOL075C_M9_misf_G5 | endoplasmic reticulum | - | - | -
YOL075C M9 cycle accumulation | YOL075C_M9_misf → YOL075C_M9_misf2 | endoplasmic reticulum | - | - | -
YOL075C M9 cycle accumulation sec acc kar2p complex | 320 H2O + 320 ATP + YOL075C_M9_misf2 → 320 H+ + 320 phosphate + 320 ADP + YOL075C_M9_misfolding_acc | endoplasmic reticulum | - | - | -
YOL086C folding into c | YOL086C_peptide → YOL086C_folding | cytoplasm | - | - | -
YOL086C Misfolding | YOL086C_folding → YOL086C_misfolding | cytoplasm | - | - | -
YOL086C Misfolding | YOL086C_misfolding → YOL086C_subunit | cytoplasm | - | - | -